Pathway: Biosynthesis of secondary metabolites - Camelus bactrianus (Bactrian camel) (part 2 of 3)
KEGG pathway cbai01110
Organism: Camelus bactrianus (Bactrian camel) (Eukaryotes > Animals > Mammals > Artiodactyla)
The steps and any description are KEGG's general ones. This genome's genes are matched to them by orthology.

[Further reactions]
  Oxaloacetate <=> Phosphoenolpyruvate. GTP + Oxaloacetate <=> GDP + Phosphoenolpyruvate + CO2 (R00431, EC 4.1.1.32). Catalysed by phosphoenolpyruvate carboxykinase (GTP): PCK2 (105068796), PCK1 (105071815).
  Oxaloacetate <=> Phosphoenolpyruvate. ITP + Oxaloacetate <=> IDP + Phosphoenolpyruvate + CO2 (R00726, EC 4.1.1.32). Catalysed by phosphoenolpyruvate carboxykinase (GTP): PCK2, PCK1.
  Sinapyl alcohol <=> Syringyl lignin (R03919, EC 1.11.1.7). Catalysed by peroxiredoxin 6: PRDX6 (105070263).
  3,4-Dihydroxy-L-phenylalanine <=> Dopamine. 3,4-Dihydroxy-L-phenylalanine <=> Dopamine + CO2 (R02080, EC 4.1.1.28). Catalysed by aromatic-L-amino-acid/L-tryptophan decarboxylase: DDC.
  Dopamine <=> 3,4-Dihydroxyphenylacetaldehyde. Dopamine + H2O + Oxygen <=> 3,4-Dihydroxyphenylacetaldehyde + Ammonia + Hydrogen peroxide (R04300, EC 1.4.3.21, 1.4.3.4). Catalysed by monoamine oxidase: 105079347, MAOB (105079348); primary-amine oxidase: 105080089, AOC3 (105080090), AOC2 (105080091).
  L-Tyrosine <=> 3-(4-Hydroxyphenyl)pyruvate. L-Tyrosine + H2O + Oxygen <=> 3-(4-Hydroxyphenyl)pyruvate + Ammonia + Hydrogen peroxide (R00729, EC 1.4.3.2). Catalysed by L-amino-acid oxidase: IL4I1 (105062771), 105064484, 105072853.
  L-Tyrosine <=> 3,4-Dihydroxy-L-phenylalanine. L-Tyrosine + Oxygen <=> 3,4-Dihydroxy-L-phenylalanine + H2O (R00731, EC 1.14.18.1). Catalysed by tyrosinase: TYR (105083516).
  L-Tyrosine <=> 3-(4-Hydroxyphenyl)pyruvate. L-Tyrosine + 2-Oxoglutarate <=> 3-(4-Hydroxyphenyl)pyruvate + L-Glutamate (R00734, EC 2.6.1.1, 2.6.1.5). Catalysed by tyrosine aminotransferase: TAT; aspartate aminotransferase, cytoplasmic: GOT1L1, GOT1; aspartate aminotransferase, mitochondrial: GOT2.
  L-Tyrosine <=> Tyramine. L-Tyrosine <=> Tyramine + CO2 (R00736, EC 4.1.1.28). Catalysed by aromatic-L-amino-acid/L-tryptophan decarboxylase: DDC.
  Tyramine <=> Dopamine. Tyramine + Oxygen + NADH + H+ <=> Dopamine + NAD+ + H2O (R02383, EC 1.14.18.1). Catalysed by tyrosinase: TYR.
  L-Tyrosine <=> 3,4-Dihydroxy-L-phenylalanine. L-Tyrosine + Tetrahydrobiopterin + Oxygen <=> 3,4-Dihydroxy-L-phenylalanine + 4a-Hydroxytetrahydrobiopterin (R07212, EC 1.14.16.2). Catalysed by tyrosine 3-monooxygenase: TH (105070385).
  Coniferyl alcohol <=> Guaiacyl lignin (R02596, EC 1.11.1.7). Catalysed by peroxiredoxin 6: PRDX6.
  4-Coumaryl alcohol <=> p-Hydroxyphenyl lignin (R04007, EC 1.11.1.7). Catalysed by peroxiredoxin 6: PRDX6.
  Dimethylallyl diphosphate <=> tRNA containing 6-isopentenyladenosine. Dimethylallyl diphosphate + tRNA adenine <=> Diphosphate + tRNA containing 6-isopentenyladenosine (R01122, EC 2.5.1.75). Catalysed by tRNA dimethylallyltransferase: TRIT1 (105072768).
  Menaquinone <=> Menaquinol. Menaquinone + H+ + NADH <=> Menaquinol + NAD+ (R02964, EC 1.6.5.2). Catalysed by NAD(P)H dehydrogenase (quinone): NQO1 (105073349).
  Menaquinol <=> 2,3-Epoxymenaquinone. 2,3-Epoxymenaquinone + Gla protein + H2O <=> Menaquinol + Gla protein precursor + CO2 + Oxygen (R09991, EC 4.1.1.90). Catalysed by vitamin K-dependent gamma-carboxylase: GGCX (105072101).
  Menaquinone <=> 2,3-Epoxymenaquinone. 2,3-Epoxymenaquinone + Dithiothreitol <=> Menaquinone + Oxidized dithiothreitol + H2O (R09992, EC 1.17.4.4). Catalysed by vitamin-K-epoxide reductase (warfarin-sensitive): VKORC1 (105082780), VKORC1L1 (105082868).
  Phylloquinol <=> Phylloquinone. Phylloquinone + NADH + H+ <=> Phylloquinol + NAD+ (R03816, EC 1.6.5.2). Catalysed by NAD(P)H dehydrogenase (quinone): NQO1.
  Phylloquinone <=> Vitamin K1 epoxide. Phylloquinone + Oxidized dithiothreitol + H2O <=> Vitamin K1 epoxide + Dithiothreitol (R03511, EC 1.17.4.4). Catalysed by vitamin-K-epoxide reductase (warfarin-sensitive): VKORC1, VKORC1L1.
  Phylloquinol <=> Vitamin K1 epoxide. Gla protein + Vitamin K1 epoxide + H2O <=> Gla protein precursor + Phylloquinol + CO2 + Oxygen (R05144, EC 4.1.1.90). Catalysed by vitamin K-dependent gamma-carboxylase: GGCX.
  L-Histidine <=> Histamine. L-Histidine <=> Histamine + CO2 (R01167, EC 4.1.1.22). Catalysed by histidine decarboxylase: HDC (105077015).
  2-Oxoglutarate <=> Succinyl-CoA. 2-Oxoglutarate + CoA + NAD+ <=> Succinyl-CoA + CO2 + NADH + H+ (R08549, EC 1.2.1.105). Catalysed by 2-oxoglutarate dehydrogenase E1 component: OGDHL (105075622), OGDH (105080535); dihydrolipoyl dehydrogenase: DLD; 2-oxoglutarate dehydrogenase E2 component (dihydrolipoamide succinyltransferase): DLST (105075157).
  L-Glutamate <=> L-Glutamyl 5-phosphate. ATP + L-Glutamate <=> ADP + L-Glutamyl 5-phosphate (R00239, EC 2.7.2.11). Catalysed by delta-1-pyrroline-5-carboxylate synthetase: ALDH18A1 (105081804).
  L-Glutamate <=> N-Acetyl-L-glutamate. Acetyl-CoA + L-Glutamate <=> CoA + N-Acetyl-L-glutamate (R00259, EC 2.3.1.1). Catalysed by N-acetylglutamate synthase: NAGS (105072561).
  Uroporphyrinogen I <=> Coproporphyrinogen I. Uroporphyrinogen I <=> Coproporphyrinogen I + 4 CO2 (R04972, EC 4.1.1.37). Catalysed by uroporphyrinogen decarboxylase: UROD.
  Coproporphyrinogen III <=> Coproporphyrin III. Coproporphyrinogen III + 3 Oxygen <=> Coproporphyrin III + 3 Hydrogen peroxide (R04178, EC 1.3.3.15). Catalysed by protoporphyrinogen/coproporphyrinogen III oxidase: PPOX.
  Heme <=> Biliverdin. Heme + 3 [Reduced NADPH---hemoprotein reductase] + 3 Oxygen <=> Biliverdin + CO + Fe2+ + 3 [Oxidized NADPH---hemoprotein reductase] + 3 H2O (R00311, EC 1.14.14.18). Catalysed by heme oxygenase 1: HMOX1 (105061993); heme oxygenase 2: HMOX2 (105064789).
  Heme <=> Heme O. Heme + H2O + trans,trans-Farnesyl diphosphate <=> Heme O + Diphosphate (R07411, EC 2.5.1.141). Catalysed by heme o synthase: COX10 (105084133).
  Heme O <=> Heme A. Heme O + H2O + 2 Acceptor <=> Heme A + 2 Reduced acceptor (R07412, EC 1.17.99.9). Catalysed by heme a synthase: COX15 (105081754).
  3-Phospho-D-glycerate <=> 3-Phospho-D-glyceroyl phosphate. ATP + 3-Phospho-D-glycerate <=> ADP + 3-Phospho-D-glyceroyl phosphate (R01512, EC 2.7.2.3). Catalysed by phosphoglycerate kinase: PGK1 (105065505), PGK2 (105083859).
  3-Phospho-D-glycerate <=> 3-Phosphonooxypyruvate. 3-Phospho-D-glycerate + NAD+ <=> 3-Phosphonooxypyruvate + NADH + H+ (R01513, EC 1.1.1.95). Catalysed by D-3-phosphoglycerate dehydrogenase / 2-oxoglutarate reductase: PHGDH (105079235).
  L-Serine <=> Pyruvate. L-Serine <=> Pyruvate + Ammonia (R00220, EC 4.3.1.17, 4.3.1.19). Catalysed by L-serine/L-threonine ammonia-lyase: SDS (105075691), SDSL (105075692).
  L-Serine <=> O-Phospho-L-serine. O-Phospho-L-serine + H2O <=> L-Serine + Orthophosphate (R00582, EC 3.1.3.3). Catalysed by phosphoserine phosphatase: PSPH (105082760).
  O-Phospho-L-serine <=> 3-Phosphonooxypyruvate. O-Phospho-L-serine + 2-Oxoglutarate <=> 3-Phosphonooxypyruvate + L-Glutamate (R04173, EC 2.6.1.52). Catalysed by phosphoserine aminotransferase: PSAT1 (105067300).
  L-Serine <=> L-Cysteine. L-Serine + Hydrogen sulfide <=> L-Cysteine + H2O (R00891, EC 4.2.1.22). Catalysed by cystathionine beta-synthase: CBS (105078063).
  L-Serine <=> L-Cystathionine. L-Serine + L-Homocysteine <=> L-Cystathionine + H2O (R01290, EC 4.2.1.22). Catalysed by cystathionine beta-synthase: CBS.
  L-Cystathionine <=> L-Cysteine. L-Cystathionine + H2O <=> L-Cysteine + Ammonia + 2-Oxobutanoate (R01001, EC 4.4.1.1). Catalysed by cystathionine gamma-lyase: CTH (105075542).
  L-Cystathionine <=> L-Homocysteine. L-Cystathionine + H2O <=> L-Homocysteine + Ammonia + Pyruvate (R01286, EC 4.4.1.13). Catalysed by kynurenine---oxoglutarate transaminase / cysteine-S-conjugate beta-lyase / glutamine---phenylpyruvate transaminase: KYAT1 (105066004), KYAT3 (105075460).
  L-Homocysteine <=> L-Methionine. 5-Methyltetrahydrofolate + L-Homocysteine <=> Tetrahydrofolate + L-Methionine (R00946, EC 2.1.1.13). Catalysed by 5-methyltetrahydrofolate--homocysteine methyltransferase: MTR (105075120).
  2-Oxo-5-methylthiopentanoic acid <=> Homomethionine. 2-Oxo-5-methylthiopentanoic acid + L-Amino acid <=> Homomethionine + 2-Oxo acid (R08622, EC 2.6.1.-). Catalysed by branched-chain amino acid aminotransferase: BCAT1, BCAT2.
  L-Homocysteine <=> L-Methionine. Betaine + L-Homocysteine <=> N,N-Dimethylglycine + L-Methionine (R02821, EC 2.1.1.5). Catalysed by betaine-homocysteine S-methyltransferase: BHMT (105064349).
  L-Homocysteine <=> L-Methionine. S-Methyl-L-methionine + L-Homocysteine <=> 2 L-Methionine (R11063, EC 2.1.1.10). Catalysed by homocysteine S-methyltransferase: BHMT2 (105064444).
  D-Glycerate <=> 2-Phospho-D-glycerate. D-Glycerate + ATP <=> 2-Phospho-D-glycerate + ADP (R08572, EC 2.7.1.165). Catalysed by glycerate 2-kinase: GLYCTK (105080301).
  2-Phospho-D-glycerate <=> Phosphoenolpyruvate. 2-Phospho-D-glycerate <=> Phosphoenolpyruvate + H2O (R00658, EC 4.2.1.11). Catalysed by enolase 1/2/3: ENO1 (105071003), ENO2 (105071081), ENO3 (105072074); enolase 4: ENO4 (105080759).
  2-Phospho-D-glycerate <=> 3-Phospho-D-glycerate (R01518, EC 5.4.2.11). Catalysed by 2,3-bisphosphoglycerate-dependent phosphoglycerate mutase: PGAM2 (105080192), PGAM1 (105081784); bisphosphoglycerate/phosphoglycerate mutase: BPGM (105063063).
  Ammonia <=> L-Glutamine. L-Glutamine + H2O <=> L-Glutamate + Ammonia (R00256, EC 3.5.1.2, 6.3.5.5). Catalysed by glutaminase: GLS (105063981), GLS2 (105075879); carbamoyl-phosphate synthase / aspartate carbamoyltransferase / dihydroorotase: CAD.
  L-Proline <=> (S)-1-Pyrroline-5-carboxylate. L-Proline + NAD+ <=> (S)-1-Pyrroline-5-carboxylate + NADH + H+ (R01248, EC 1.5.1.2). Catalysed by pyrroline-5-carboxylate reductase: PYCR1 (105065546), PYCR3 (105073795), PYCR2 (105083851).
  L-Proline <=> (S)-1-Pyrroline-5-carboxylate. L-Proline + NADP+ <=> (S)-1-Pyrroline-5-carboxylate + NADPH + H+ (R01251, EC 1.5.1.2). Catalysed by pyrroline-5-carboxylate reductase: PYCR1, PYCR3, PYCR2.
  L-Proline <=> (S)-1-Pyrroline-5-carboxylate. L-Proline + Quinone <=> (S)-1-Pyrroline-5-carboxylate + Hydroquinone (R01253, EC 1.5.5.2). Catalysed by proline dehydrogenase: PRODH (105070530).
  ATP + Glycerol <=> ADP + sn-Glycerol 3-phosphate (R00847, EC 2.7.1.30). Catalysed by glycerol kinase: GK2 (105080339), GK (105081091).
  ATP + Glycerone <=> ADP + Glycerone phosphate (R01011, EC 2.7.1.29). Catalysed by triose/dihydroxyacetone kinase / FAD-AMP lyase (cyclizing): TKFC (105070100).
  ADP <=> ATP. ATP + H2O <=> ADP + Orthophosphate (R00086, EC 3.6.1.15, 3.6.1.5, 3.6.1.-). Catalysed by adenosinetriphosphatase: ENTPD2 (105068603); apyrase: ENTPD3 (105061756), ENTPD8 (105073387), ENTPD1 (105081802); nucleoside-triphosphatase: NTPCR (105066694).
  ATP + 1-Acylglycerol <=> ADP + 1-Acyl-sn-glycerol 3-phosphate (R02757, EC 2.7.1.94). Catalysed by acylglycerol kinase: AGK (105063015).
  Links 1-Acylglycerol and Glycerol. 1-Acylglycerol + H2O <=> Glycerol + Fatty acid (R01351, EC 3.1.1.23). Catalysed by acylglycerol lipase: MGLL (105073974); abhydrolase domain-containing protein 16A: ABHD16A (105074064).
  Links Glycerol and D-Glyceraldehyde. Glycerol + NAD+ <=> D-Glyceraldehyde + NADH + H+ (R01036, EC 1.1.1.21). Catalysed by aldehyde reductase: AKR1B1 (105063065).
  Links D-Glyceraldehyde and D-Glycerate. D-Glyceraldehyde + NAD+ + H2O <=> D-Glycerate + NADH + H+ (R01752, EC 1.2.1.3). Catalysed by aldehyde dehydrogenase (NAD+): ALDH2, ALDH3A2; aldehyde dehydrogenase family 9 member A1: ALDH9A1; aldehyde dehydrogenase family 7 member A1: ALDH7A1.
  Links Glycerol and Triacylglycerol. Glycerol + Fatty acid <=> Triacylglycerol (R01350, EC 3.1.1.34). Catalysed by lipoprotein lipase: LPL (105069002).
  Links Triacylglycerol and 1,2-Diacyl-sn-glycerol. Triacylglycerol + H2O <=> 1,2-Diacyl-sn-glycerol + Fatty acid (R02250, EC 3.1.1.3). Catalysed by bile salt-stimulated lipase: CEL (105069724); patatin-like phospholipase domain-containing protein 3: PNPLA3 (105073038); pancreatic triacylglycerol lipase: PNLIP (105080756); pancreatic lipase-related protein 1: 105080812; pancreatic lipase-related protein 2: PNLIPRP2 (105080757); pancreatic lipase-related protein 3: PNLIPRP3 (105080755); gastric triacylglycerol lipase: 105081906; patatin-like phospholipase domain-containing protein 2: PNPLA2 (105069757); hepatic triacylglycerol lipase: LIPC (105080462); endothelial lipase: LIPG (105073960).
  1,2-Diacyl-sn-glycerol <=> Phosphatidate. Phosphatidate + H2O <=> 1,2-Diacyl-sn-glycerol + Orthophosphate (R02239, EC 3.1.3.4). Catalysed by phospholipid phosphatase: PLPP3 (105071666), PLPP1 (105077809), PLPP2 (105078096); phosphatidate phosphatase LPIN: LPIN1 (105062926), LPIN2 (105071409), LPIN3 (105071937); diacylglycerol diphosphate phosphatase / phosphatidate phosphatase: PLPP5 (105062070), PLPP4 (105080821).
  Phosphatidylserine <=> Phosphatidylethanolamine. Phosphatidylserine <=> Phosphatidylethanolamine + CO2 (R02055, EC 4.1.1.65). Catalysed by phosphatidylserine decarboxylase: PISD (105064054).
  Phosphatidylethanolamine <=> Phosphatidate. Phosphatidylethanolamine + H2O <=> Ethanolamine + Phosphatidate (R02051, EC 3.1.4.4). Catalysed by phospholipase D1/2: PLD1 (105063296), PLD2 (105072080); phospholipase D3/4: PLD3 (105062858), PLD4 (105079977).
  Phosphatidate <=> CDP-diacylglycerol. CTP + Phosphatidate <=> Diphosphate + CDP-diacylglycerol (R01799, EC 2.7.7.41). Catalysed by phosphatidate cytidylyltransferase: CDS1 (105077741), CDS2 (105083063).
  Phosphatidylcholine <=> Phosphatidate. Phosphatidylcholine + H2O <=> Phosphatidate + Choline (R01310, EC 3.1.4.4). Catalysed by phospholipase D1/2: PLD1, PLD2; phospholipase D3/4: PLD3, PLD4.
  Phosphatidate <=> 1-Acyl-sn-glycerol 3-phosphate. Phosphatidate + CoA <=> 1-Acyl-sn-glycerol 3-phosphate + Acyl-CoA (R02241, EC 2.3.1.51). Catalysed by lysophosphatidate acyltransferase: AGPAT2 (105069742), AGPAT1 (105074028); lysocardiolipin and lysophospholipid acyltransferase: LCLAT1 (105063798); lysophospholipid acyltransferase 1/2: MBOAT2 (105076049), MBOAT1 (105084201); lysophosphatidic acid acyltransferase / lysophosphatidylinositol acyltransferase: AGPAT4 (105077375), AGPAT3 (105078020); lysophosphatidiate acyltransferase: AGPAT5 (105067715).
  1,2-Diacyl-sn-glycerol <=> Phosphatidate. ATP + 1,2-Diacyl-sn-glycerol <=> ADP + Phosphatidate (R02240, EC 2.7.1.107). Catalysed by diacylglycerol kinase (ATP): DGKI (105063197), DGKD (105063575), DGKE (105065890), DGKQ (105072023), DGKG (105072325), DGKA (105075912), DGKK (105076111), DGKZ (105076470), DGKB (105078607), 105079267, DGKH (105083437).
  Links Triacylglycerol and 1,2-Diacyl-sn-glycerol. Triacylglycerol + CoA <=> 1,2-Diacyl-sn-glycerol + Acyl-CoA (R02251, EC 2.3.1.20). Catalysed by diacylglycerol O-acyltransferase 1: DGAT1 (105073815); diacylglycerol O-acyltransferase 2: DGAT2 (105083331); 2-acylglycerol O-acyltransferase 3: MOGAT3 (105067513).
  Phosphatidylcholine <=> (9Z,12Z,15Z)-Octadecatrienoic acid. Phosphatidylcholine + H2O <=> 1-Acyl-sn-glycero-3-phosphocholine + (9Z,12Z,15Z)-Octadecatrienoic acid (R07859, EC 3.1.1.4). Catalysed by secretory phospholipase A2: PLA2G3 (105066096), PLA2G12A (105067954), PLA2G2C (105070897), PLA2G2D (105070898), PLA2G5 (105070899), PLA2G2A (105070900), PLA2G2E (105070902), PLA2G2F (105071127), 105073775, PLA2G12B (105075380), PLA2G1B (105080565); phospholipase B1, membrane-associated: PLB1 (105063809); cytosolic phospholipase A2: PLA2G4A (105064543), PLA2G4B (105076930), PLA2G4E (105076933), PLA2G4D (105077055), PLA2G4F (105077056); calcium-independent phospholipase A2: PLA2G6 (105073128); HRAS-like suppressor 3: PLAAT3 (105070613).
  Phosphatidylcholine <=> (9Z,12Z,15Z)-Octadecatrienoic acid. Phosphatidylcholine + H2O <=> 2-Acyl-sn-glycero-3-phosphocholine + (9Z,12Z,15Z)-Octadecatrienoic acid (R07860, EC 3.1.1.32). Catalysed by HRAS-like suppressor 3: PLAAT3.
  Phosphatidylethanolamine <=> 1,2-Diacyl-sn-glycerol. Phosphatidylethanolamine + H2O <=> 1,2-Diacyl-sn-glycerol + Ethanolamine phosphate (R02052, EC 3.1.4.62). Catalysed by sphingomyelin synthase / ceramide phosphoethanolamine synthase / phosphatidylethanolamine phospholipase C: SGMS2 (105067940), SGMS1 (105081867); ceramide phosphoethanolamine synthase / phosphatidylethanolamine phospholipase C: SAMD8 (105075351).
  Phosphatidylethanolamine <=> Phosphatidyl-N-methylethanolamine. S-Adenosyl-L-methionine + Phosphatidylethanolamine <=> S-Adenosyl-L-homocysteine + Phosphatidyl-N-methylethanolamine (R02056, EC 2.1.1.17). Catalysed by phosphatidylethanolamine/phosphatidyl-N-methylethanolamine N-methyltransferase: PEMT (105082417).
  Phosphatidyl-N-methylethanolamine <=> Phosphatidyl-N-dimethylethanolamine. S-Adenosyl-L-methionine + Phosphatidyl-N-methylethanolamine <=> S-Adenosyl-L-homocysteine + Phosphatidyl-N-dimethylethanolamine (R03424, EC 2.1.1.71). Catalysed by phosphatidylethanolamine/phosphatidyl-N-methylethanolamine N-methyltransferase: PEMT.
  Phosphatidyl-N-dimethylethanolamine <=> Phosphatidylcholine. S-Adenosyl-L-methionine + Phosphatidyl-N-dimethylethanolamine <=> S-Adenosyl-L-homocysteine + Phosphatidylcholine (R01320, EC 2.1.1.71). Catalysed by phosphatidylethanolamine/phosphatidyl-N-methylethanolamine N-methyltransferase: PEMT.
  Phosphatidylethanolamine <=> 1,2-Diacyl-sn-glycerol. CDP-ethanolamine + 1,2-Diacyl-sn-glycerol <=> CMP + Phosphatidylethanolamine (R02057, EC 2.7.8.1). Catalysed by ethanolaminephosphotransferase: SELENOI (105063857); choline/ethanolamine phosphotransferase: CEPT1 (105063680).
  Phosphatidylserine <=> Phosphatidylethanolamine. Phosphatidylethanolamine + L-Serine <=> Phosphatidylserine + Ethanolamine (R07376, EC 2.7.8.29). Catalysed by phosphatidylserine synthase 2: PTDSS2 (105062446).
  ADP <=> ATP. ATP + NDP <=> ADP + Nucleoside triphosphate (R00331, EC 2.7.4.6). Catalysed by nucleoside-diphosphate kinase: 105064624, NME1 (105064625), NME3 (105064875), NME4 (105065734), NME7 (105068070), NME6 (105080294); adenylate/nucleoside-diphosphate kinase: AK9 (105077397).
  L-Ornithine <=> L-Glutamate 5-semialdehyde. L-Ornithine + 2-Oxoglutarate <=> L-Glutamate 5-semialdehyde + L-Glutamate (R00667, EC 2.6.1.13). Catalysed by ornithine--oxo-acid transaminase: OAT (105067346).
  L-Glutamate 5-semialdehyde <=> L-Glutamyl 5-phosphate. L-Glutamate 5-semialdehyde + Orthophosphate + NADP+ <=> L-Glutamyl 5-phosphate + NADPH + H+ (R03313, EC 1.2.1.41). Catalysed by delta-1-pyrroline-5-carboxylate synthetase: ALDH18A1.
  L-Ornithine <=> Putrescine. L-Ornithine <=> Putrescine + CO2 (R00670, EC 4.1.1.17). Catalysed by ornithine decarboxylase: 105066801, ODC1 (105076028).
  N-Methylputrescine <=> 1-Methylpyrrolinium. N-Methylputrescine + Oxygen + H+ <=> 1-Methylpyrrolinium + Hydrogen peroxide + Ammonia (R04027, EC 1.4.3.21). Catalysed by primary-amine oxidase: 105080089, AOC3, AOC2.
  S-Adenosylmethioninamine + Putrescine <=> Spermidine. S-Adenosylmethioninamine + Putrescine <=> 5'-Methylthioadenosine + Spermidine (R01920, EC 2.5.1.16). Catalysed by spermidine synthase: SRM (105070976).
  sn-Glycerol 3-phosphate <=> Glycerone phosphate. sn-Glycerol 3-phosphate + NAD+ <=> Glycerone phosphate + NADH + H+ (R00842, EC 1.1.1.8). Catalysed by glycerol-3-phosphate dehydrogenase (NAD+): GPD1L (105072683), GPD1 (105076223).
  sn-Glycerol 3-phosphate <=> Glycerone phosphate. sn-Glycerol 3-phosphate + FAD <=> Glycerone phosphate + FADH2 (R00848, EC 1.1.5.3). Catalysed by glycerol-3-phosphate dehydrogenase: GPD2 (105081921).
  sn-Glycerol 3-phosphate <=> 1-Acyl-sn-glycerol 3-phosphate. sn-Glycerol 3-phosphate + Acyl-CoA <=> 1-Acyl-sn-glycerol 3-phosphate + CoA (R00851, EC 2.3.1.15). Catalysed by glycerol-3-phosphate O-acyltransferase 1/2: GPAT2 (105072165), GPAM (105080731); glycerol-3-phosphate O-acyltransferase 3/4: GPAT3 (105065107), GPAT4 (105071302).
  D-Ribulose 5-phosphate <=> D-Xylulose 5-phosphate (R01529, EC 5.1.3.1). Catalysed by ribulose-phosphate 3-epimerase: RPE (105072948).
  4-Hydroxy-3-polyprenylbenzoate <=> 3,4-Dihydroxy-5-polyprenylbenzoate. 4-Hydroxy-3-polyprenylbenzoate + 2 Reduced [2Fe-2S] ferredoxin + Oxygen + 2 H+ <=> 3,4-Dihydroxy-5-polyprenylbenzoate + 2 Oxidized [2Fe-2S] ferredoxin + H2O (R08770, EC 1.14.15.45). Catalysed by 4-hydroxy-3-polyprenylbenzoate 5-hydroxylase / 2-methoxy-6-polyprenylphenol 4-hydroxylase: COQ6 (105074991).
  3,4-Dihydroxy-5-polyprenylbenzoate <=> 3-Methoxy-4-hydroxy-5-polyprenylbenzoate. 3,4-Dihydroxy-5-polyprenylbenzoate + S-Adenosyl-L-methionine <=> 3-Methoxy-4-hydroxy-5-polyprenylbenzoate + S-Adenosyl-L-homocysteine (R08771, EC 2.1.1.114). Catalysed by polyprenyldihydroxybenzoate methyltransferase / 3-demethylubiquinol 3-O-methyltransferase: COQ3 (105063766).
  3-Methoxy-4-hydroxy-5-polyprenylbenzoate <=> 2-Polyprenyl-6-methoxyphenol. 3-Methoxy-4-hydroxy-5-polyprenylbenzoate <=> 2-Polyprenyl-6-methoxyphenol + CO2 (R08772, EC 4.1.1.130). Catalysed by 4-hydroxy-3-methoxy-5-polyprenylbenzoate decarboxylase: COQ4 (105065982).
  2-Polyprenyl-6-methoxyphenol <=> 2-Polyprenyl-6-methoxy-1,4-benzoquinone. 2-Polyprenyl-6-methoxyphenol + Oxygen <=> 2-Polyprenyl-6-methoxy-1,4-benzoquinone + H2O (R08773, EC 1.14.13.-). Catalysed by 4-hydroxy-3-polyprenylbenzoate 5-hydroxylase / 2-methoxy-6-polyprenylphenol 4-hydroxylase: COQ6.
  2-Polyprenyl-6-methoxy-1,4-benzoquinone <=> 2-Polyprenyl-3-methyl-6-methoxy-1,4-benzoquinone. 2-Polyprenyl-6-methoxy-1,4-benzoquinone + S-Adenosyl-L-methionine <=> 2-Polyprenyl-3-methyl-6-methoxy-1,4-benzoquinone + S-Adenosyl-L-homocysteine (R08774). Catalysed by 2-methoxy-6-polyprenyl-1,4-benzoquinol methylase: COQ5.
  2-Polyprenyl-3-methyl-6-methoxy-1,4-benzoquinone <=> 2-Polyprenyl-3-methyl-5-hydroxy-6-methoxy-1,4-benzoquinone. 2-Polyprenyl-3-methyl-6-methoxy-1,4-benzoquinone + Reduced acceptor + Oxygen <=> 2-Polyprenyl-3-methyl-5-hydroxy-6-methoxy-1,4-benzoquinone + Acceptor + H2O (R08775, EC 1.14.13.-). Catalysed by 3-demethoxyubiquinol 3-hydroxylase: COQ7.
  2-Polyprenyl-3-methyl-5-hydroxy-6-methoxy-1,4-benzoquinone <=> Ubiquinone. 2-Polyprenyl-3-methyl-5-hydroxy-6-methoxy-1,4-benzoquinone + S-Adenosyl-L-methionine <=> Ubiquinone + S-Adenosyl-L-homocysteine (R08781, EC 2.1.1.64). Catalysed by polyprenyldihydroxybenzoate methyltransferase / 3-demethylubiquinol 3-O-methyltransferase: COQ3.
  2-Polyprenyl-3-methyl-6-methoxy-1,4-benzoquinone <=> 2-Polyprenyl-3-methyl-5-hydroxy-6-methoxy-1,4-benzoquinone. 2-Polyprenyl-3-methyl-6-methoxy-1,4-benzoquinone + NADH + Oxygen <=> 2-Polyprenyl-3-methyl-5-hydroxy-6-methoxy-1,4-benzoquinone + NAD+ + H2O (R13408, EC 1.14.13.253). Catalysed by 3-demethoxyubiquinone 3-hydroxylase (NADH): COQ7.
  D-Fructose 6-phosphate <=> D-Fructose 1,6-bisphosphate. ATP + D-Fructose 6-phosphate <=> ADP + D-Fructose 1,6-bisphosphate (R00756, EC 2.7.1.11). Catalysed by 6-phosphofructokinase 1: PFKP (105074478), PFKM (105076175), PFKL (105078014).
  D-Fructose 1,6-bisphosphate <=> Glycerone phosphate + D-Glyceraldehyde 3-phosphate (R01068, EC 4.1.2.13). Catalysed by fructose-bisphosphate aldolase, class I: ALDOB (105067406), ALDOC (105071569), ALDOA (105082834).
  D-Glyceraldehyde 3-phosphate <=> Glycerone phosphate (R01015, EC 5.3.1.1). Catalysed by triosephosphate isomerase (TIM): TPI1 (105071207).
  D-Glyceraldehyde 3-phosphate <=> 3-Phospho-D-glyceroyl phosphate. D-Glyceraldehyde 3-phosphate + Orthophosphate + NAD+ <=> 3-Phospho-D-glyceroyl phosphate + NADH + H+ (R01061, EC 1.2.1.12). Catalysed by glyceraldehyde 3-phosphate dehydrogenase (phosphorylating): GAPDH (105071103), 105083269; glyceraldehyde-3-phosphate dehydrogenase (phosphorylating), spermatogenic: GAPDHS (105065038).
  D-Glyceraldehyde 3-phosphate + D-Fructose 6-phosphate <=> D-Erythrose 4-phosphate + D-Xylulose 5-phosphate. D-Fructose 6-phosphate + D-Glyceraldehyde 3-phosphate <=> D-Erythrose 4-phosphate + D-Xylulose 5-phosphate (R01067, EC 2.2.1.1). Catalysed by transketolase: TKTL2 (105069406), TKTL1 (105076066), TKT (105080155).
  D-Glyceraldehyde 3-phosphate + Sedoheptulose 7-phosphate <=> D-Xylulose 5-phosphate + D-Ribose 5-phosphate. Sedoheptulose 7-phosphate + D-Glyceraldehyde 3-phosphate <=> D-Ribose 5-phosphate + D-Xylulose 5-phosphate (R01641, EC 2.2.1.1). Catalysed by transketolase: TKTL2, TKTL1, TKT.
  D-Ribose 5-phosphate <=> 5-Phospho-alpha-D-ribose 1-diphosphate. ATP + D-Ribose 5-phosphate <=> AMP + 5-Phospho-alpha-D-ribose 1-diphosphate (R01049, EC 2.7.6.1). Catalysed by ribose-phosphate pyrophosphokinase: PRPS1 (105061977), PRPS2 (105077752).
  D-Ribose 5-phosphate <=> D-Ribulose 5-phosphate (R01056, EC 5.3.1.6). Catalysed by ribose 5-phosphate isomerase A: RPIA (105072127).
  D-Glyceraldehyde 3-phosphate + Sedoheptulose 7-phosphate <=> D-Erythrose 4-phosphate + D-Fructose 6-phosphate. Sedoheptulose 7-phosphate + D-Glyceraldehyde 3-phosphate <=> D-Erythrose 4-phosphate + D-Fructose 6-phosphate (R08575, EC 2.2.1.2). Catalysed by transaldolase: TALDO1 (105069820).
  D-Fructose 6-phosphate <=> D-Fructose 1,6-bisphosphate. D-Fructose 1,6-bisphosphate + H2O <=> D-Fructose 6-phosphate + Orthophosphate (R00762, EC 3.1.3.11). Catalysed by fructose-1,6-bisphosphatase I: FBP2 (105078805), FBP1 (105078806).
  L-2-Aminoadipate <=> 2-Oxoadipate. L-2-Aminoadipate + 2-Oxoglutarate <=> 2-Oxoadipate + L-Glutamate (R01939, EC 2.6.1.39). Catalysed by kynurenine/2-aminoadipate aminotransferase: AADAT (105073348).
  2-Oxoadipate <=> Glutaryl-CoA. 2-Oxoadipate + CoA + NAD+ <=> Glutaryl-CoA + CO2 + NADH + H+ (R01933, EC 1.2.1.-). Catalysed by dihydrolipoyl dehydrogenase: DLD; 2-oxoglutarate dehydrogenase E2 component (dihydrolipoamide succinyltransferase): DLST; 2-oxoadipate dehydrogenase E1 component: DHTKD1 (105067994).
  Glutaryl-CoA <=> Crotonoyl-CoA. Glutaryl-CoA + Electron-transferring flavoprotein <=> Crotonoyl-CoA + Reduced electron-transferring flavoprotein + CO2 (R02488, EC 1.3.8.6). Catalysed by glutaryl-CoA dehydrogenase: GCDH (105068328).
